One subsystem of AGORA2 Escherichia coli FVEC1302, a genome-scale metabolic model of Escherichia coli FVEC1302, version 2.01: 185 reactions and 4 genes.

1. 1-hydroxy S-ibuprofen beta-glucuronidase
   1-hydroxy S-ibuprofen-glucuronide + H2O => 1-hydroxy S-ibuprofen + D-glucuronate + H+  (cytosol)
   Genes: 656379.3.2085_56.peg

2. 1-OH-midazolam-glucuronide beta-glucuronidase
   1-OH-midazolam-glucuronide + H2O => 1-OH-midazolam + D-glucuronate  (cytosol)
   Genes: 656379.3.2085_56.peg

3. 2-hydroxy-atorvastatin-acyl-glucuronide beta-glucuronidase
   2-hydroxy-atorvastatin-acyl-glucuronide + H2O => 2-hydroxy-atorvastatin-acid / ortho-hydroxy-atorvastatin acid + D-glucuronate + H+  (cytosol)
   Genes: 656379.3.2085_56.peg

4. 2-hydroxy-atorvastatin-lactone-glucuronide beta-glucuronidase
   2-hydroxy-atorvastatin-lactone-glucuronide + H2O => 2-hydroxy-atorvastatin-lactone / ortho-hydroxy-atorvastatin lactone + D-glucuronate  (cytosol)
   Genes: 656379.3.2085_56.peg

5. 2-hydroxy-S-ibuprofen beta-glucuronidase
   2-hydroxy S-ibuprofen-glucuronide + H2O => 2-hydroxy-S-ibuprofen + D-glucuronate + H+  (cytosol)
   Genes: 656379.3.2085_56.peg

6. 2-Hydroxy Carbamazepine Glucuronide beta-glucuronidase
   2-Hydroxy Carbamazepine Glucuronide + H2O => 2-Hydroxycarbamazepine + D-glucuronate  (cytosol)
   Genes: 656379.3.2085_56.peg

7. 2-Hydroxymetronidazole Glucuronide beta-glucuronidase
   2-Hydroxymetronidazole Glucuronide + H2O => 2-Hydroxymetronidazole + D-glucuronate  (cytosol)
   Genes: 656379.3.2085_56.peg

8. 3-hydroxy S-ibuprofen beta-glucuronidase
   3-hydroxy S-ibuprofen-glucuronide + H2O => 3-hydroxy S-ibuprofen + D-glucuronate + H+  (cytosol)
   Genes: 656379.3.2085_56.peg

9. 3-Hydroxy Carbamazepine Glucuronide beta-glucuronidase
   3-Hydroxy Carbamazepine Glucuronide + H2O => 3-Hydroxycarbamazepine + D-glucuronate  (cytosol)
   Genes: 656379.3.2085_56.peg

10. 3-Hydroxydesloratadine Glucuronide beta-glucuronidase
   3-Hydroxydesloratadine Glucuronide + H2O => 3-Hydroxydesloratadine + D-glucuronate  (cytosol)
   Genes: 656379.3.2085_56.peg

11. 3-Hydroxy N-Desethylamiodarone Glucuronide (3-Hydroxy_MDEA_Glc) (M15) beta-glucuronidase
   3-Hydroxy N-Desethylamiodarone Glucuronide (3-Hydroxy_MDEA_Glc) (M15) + H2O => 3-Hydroxy N-Desethylamiodarone (3-Hydroxy_MDEA) (M8) + D-glucuronate  (cytosol)
   Genes: 656379.3.2085_56.peg

12. 3-Hydroxymorphinan O-Glucuronide beta-glucuronidase
   3-Hydroxymorphinan O-Glucuronide + H2O => 3-Hydroxymorphinan + D-glucuronate  (cytosol)
   Genes: 656379.3.2085_56.peg

13. 4-Dehydroxytempol 1-O-Glucuronide beta-glucuronidase
   4-Dehydroxytempol 1-O-Glucuronide + H2O => 4-Dehydroxytempol + D-glucuronate + H+  (cytosol)
   Genes: 656379.3.2085_56.peg

14. 4-OH-midazolam-glucuronide beta-glucuronidase
   4-OH-midazolam-glucuronide + H2O => 4-OH-midazolam + D-glucuronate  (cytosol)
   Genes: 656379.3.2085_56.peg

15. 4-Hydroxydiclofenac Glucuronide beta-glucuronidase
   4-Hydroxydiclofenac Glucuronide + H2O => 4-Hydroxydiclofenac + D-glucuronate + H+  (cytosol)
   Genes: 656379.3.2085_56.peg

16. 4-Hydroxybenzyl Ketoprofen Glucuronide beta-glucuronidase
   4-Hydroxybenzyl Ketoprofen Glucuronide + H2O => 4-Hydroxybenzyl Ketoprofen + D-glucuronate + H+  (cytosol)
   Genes: 656379.3.2085_56.peg

17. 4-Hydroxy Levamisole Glucuronide beta-glucuronidase
   4-Hydroxy Levamisole Glucuronide + H2O => 4-Hydroxy Levamisole (M1) + D-glucuronate  (cytosol)
   Genes: 656379.3.2085_56.peg

18. 4-Hydroxymethamphetamine Glucuronide beta-glucuronidase
   4-Hydroxymethamphetamine Glucuronide + H2O => 4-Hydroxymethamphetamine + D-glucuronate + H+  (cytosol)
   Genes: 656379.3.2085_56.peg

19. 4-Hydroxypropranolol Glucuronide beta-glucuronidase
   4-Hydroxypropranolol Glucuronide + H2O => 4-Hydroxypropanolol + D-glucuronate  (cytosol)
   Genes: 656379.3.2085_56.peg

20. 4-Hydroxy Triazolam Glucuronide beta-glucuronidase
   4-Hydroxy Triazolam Glucuronide + H2O => 4-Hydroxytriazolam + D-glucuronate  (cytosol)
   Genes: 656379.3.2085_56.peg

21. 4-Hydroxyvoriconazole Glucuronide beta-glucuronidase
   4-Hydroxyvoriconazole Glucuronide + H2O => 4-Hydroxyvoriconazole + D-glucuronate + H+  (cytosol)
   Genes: 656379.3.2085_56.peg

22. Dihydrouracil Dehydrogenase (NADP) (5,6-dihydro-fluorouracil)
   5,6-Dihydro-5-fluorouracil + NADP+ <=> 5-Fluorouracil + H+ + NADPH  (cytosol)
   Genes: 656379.3.2679_36.peg

23. 5-hydroxy-fluvastatin-glucuronide beta-glucuronidase
   5-hydroxy-fluvastatin-glucuronide + H2O => 5-hydroxy-fluvastatin + D-glucuronate  (cytosol)
   Genes: 656379.3.2085_56.peg

24. 5-Hydroxy-Sulfapyridine-O-Glucuronide beta-glucuronidase
   5-Hydroxy-Sulfapyridine-O-Glucuronide + H2O => 5-Hydroxy-Sulfapyridine + D-glucuronate + H+  (cytosol)
   Genes: 656379.3.2085_56.peg

25. 6-beta-OH-gliclazide-glucuronide beta-glucuronidase
   6-beta-OH-gliclazide-glucuronide + H2O => 6-beta-OH-gliclazide + D-glucuronate  (cytosol)
   Genes: 656379.3.2085_56.peg

26. 6-hydroxy-fluvastatin-glucuronide beta-glucuronidase
   6-hydroxy-fluvastatin-glucuronide + H2O => 6-hydroxy-fluvastatin + D-glucuronate  (cytosol)
   Genes: 656379.3.2085_56.peg

27. 7-beta-OH-gliclazide beta-glucuronidase
   7-beta-OH-gliclazide-glucuronide + H2O => 7-beta-OH-gliclazide + D-glucuronate  (cytosol)
   Genes: 656379.3.2085_56.peg

28. 7-hydroxy-Efavirenz Glucuronide beta-glucuronidase
   7-hydroxy-Efavirenz Glucuronide + H2O => 7-hydroxy-Efavirenz + D-glucuronate + H+  (cytosol)
   Genes: 656379.3.2085_56.peg

29. 8 14-Dihydroxyefavirenz Glucuronide beta-glucuronidase
   8,14-Dihydroxyefavirenz Glucuronide + H2O => 8,14-Dihydroxyefavirenz + D-glucuronate + H+  (cytosol)
   Genes: 656379.3.2085_56.peg

30. 8-hydroxy-Efavirenz Glucuronide beta-glucuronidase
   8-hydroxy-Efavirenz Glucuronide + H2O => 8-hydroxy-Efavirenz + D-glucuronate + H+  (cytosol)
   Genes: 656379.3.2085_56.peg

31. 5-aminosalicylic acid acetylation
   5-Aminosalicylic Acid (Mesalamine) + Acetyl-CoA => N-Acetyl-5-Aminosalicylic Acid + CoA  (cytosol)
   Genes: 656379.3.3497_48.peg

32. Acetaminophen glucuronide beta-glucuronidase
   Acetaminophen glucuronide + H2O => acetaminophen/ paracetamol + D-glucuronate  (cytosol)
   Genes: 656379.3.2085_56.peg

33. Acetaminophen Glucuronide beta-glucuronidase
   Acetaminophen Glucuronide + H2O => acetaminophen/ paracetamol + D-glucuronate  (cytosol)
   Genes: 656379.3.2085_56.peg

34. Acetyl 4-Aminobenzoylglycine Glucuronide beta-glucuronidase
   Acetyl 4-Aminobenzoylglycine Glucuronide + H2O => Acetyl 4-Aminobenzoylglycine + D-glucuronate  (cytosol)
   Genes: 656379.3.2085_56.peg

35. Glycerone Phosphate Phosphohydrolase (Fostamatinib), periplasmatic
   O2 [periplasm] + R788 (Fostamatinib) [periplasm] => CO2 [periplasm] + H+ [cytosol] + phosphate [cytosol] + R406 [periplasm]

36. 4-Hydroxyalprazolam Glucuronide beta-glucuronidase
   4-Hydroxyalprazolam Glucuronide + H2O => 4-Hydroxyalprazolam + D-glucuronate  (cytosol)
   Genes: 656379.3.2085_56.peg

37. Alpha-Hydroxyalprazolam Glucuronide beta-glucuronidase
   Alpha-Hydroxyalprazolam Glucuronide + H2O => Alpha-Hydroxyalprazolam + D-glucuronate  (cytosol)
   Genes: 656379.3.2085_56.peg

38. Desmethylalfentanil Glucuronide (AM14 Glucuronide) beta-glucuronidase
   Desmethylalfentanil Glucuronide (AM14 Glucuronide) + H2O => Desmethylalfentanil (AM14) + D-glucuronate + H+  (cytosol)
   Genes: 656379.3.2085_56.peg

39. AM1c-glucuronide (cyclosporine) beta-glucuronidase
   AM1c-glucuronide (cyclosporine) + H2O => AM1c (cyclosporine) + D-glucuronate  (cytosol)
   Genes: 656379.3.2085_56.peg

40. N-(4-Hydroxyphenyl)Propanamide Glucuronide (AM5 Glucuronide) beta-glucuronidase
   N-(4-Hydroxyphenyl)Propanamide Glucuronide (AM5 Glucuronide) + H2O => N-(4-Hydroxyphenyl)Propanamide (AM5) + D-glucuronate + H+  (cytosol)
   Genes: 656379.3.2085_56.peg

41. Desmethylnoralfentanil Glucuronide (AM6 Glucuronide) beta-glucuronidase
   Desmethylnoralfentanil Glucuronide (AM6 Glucuronide) + H2O => Desmethylnoralfentanil (AM6) + D-glucuronate + H+  (cytosol)
   Genes: 656379.3.2085_56.peg

42. Carboxylamiodarone Glucuronide (M19) beta-glucuronidase
   Carboxylamiodarone Glucuronide (M19) + H2O => Carboxylamiodarone (M12) + D-glucuronate + H+  (cytosol)
   Genes: 656379.3.2085_56.peg

43. Amiodarone Glucuronide (M16) beta-glucuronidase
   Amiodarone Glucuronide (M16) + H2O => Amiodarone + D-glucuronate + H+  (cytosol)
   Genes: 656379.3.2085_56.peg

44. Amantadine M6 Glucuronide beta-glucuronidase
   Amantadine M6 Glucuronide + H2O => Oxidation Product Of M3 M6 + D-glucuronate  (cytosol)
   Genes: 656379.3.2085_56.peg

45. 4-Aminobenzoylglycine Glucuronide beta-glucuronidase
   4-Aminobenzoylglycine Glucuronide + H2O => 4-Aminobenzoylglycine + D-glucuronate  (cytosol)
   Genes: 656379.3.2085_56.peg

46. atorvastatin-acyl-glucuronide / G2 beta-glucuronidase
   atorvastatin-acyl-glucuronide / G2 => atorvastatin-lactone + D-glucuronate  (cytosol)
   Genes: 656379.3.2085_56.peg

47. atorvastatin-ether-glucuronide -G1 beta-glucuronidase
   atorvastatin-ether-glucuronide -G1 + 2 H2O => atorvastatin-acid + 2 D-glucuronate  (cytosol)
   Genes: 656379.3.2085_56.peg

48. atorvastatin-lactone-ether-glucuronide / G3 beta-glucuronidase
   atorvastatin-lactone-ether-glucuronide / G3 + H2O => atorvastatin-lactone + D-glucuronate  (cytosol)
   Genes: 656379.3.2085_56.peg

49. Bis-(P-Hydroxy-Phenyl)-Pyridyl-2-Methane Glucuronide beta-glucuronidase
   Bis-(P-Hydroxy-Phenyl)-Pyridyl-2-Methane Glucuronide + H2O => (Bis-(P-Hydroxyphenyl)-Pyridyl-2-Methane + D-glucuronate + H+  (cytosol)
   Genes: 656379.3.2085_56.peg

50. BILR M10 beta-glucuronidase
   BILR M10 + H2O => BILR 355 + D-glucuronate + H+  (cytosol)
   Genes: 656379.3.2085_56.peg

51. BILR M12 beta-glucuronidase
   BILR M12 + H2O => BILR M7 + D-glucuronate + H+  (cytosol)
   Genes: 656379.3.2085_56.peg

52. BILR M15 beta-glucuronidase
   BILR M15 + H2O => BILR M14 + D-glucuronate + H+  (cytosol)
   Genes: 656379.3.2085_56.peg

53. BILR M16 beta-glucuronidase
   BILR M16 + H2O => BILR 355 + D-glucuronate + H+  (cytosol)
   Genes: 656379.3.2085_56.peg

54. Bosentan Glucuronide beta-glucuronidase
   Bosentan Glucuronide + H2O => Bosentan + D-glucuronate + H+  (cytosol)
   Genes: 656379.3.2085_56.peg

55. Benzoic Acid Glucuronide beta-glucuronidase
   Benzoic Acid Glucuronide + H2O => benzoate + D-glucuronate + H+  (cytosol)
   Genes: 656379.3.2085_56.peg

56. Chloramphenicol Microbiota nitroreduction, periplasmatic
   Chloramphenicol [periplasm] + H+ [cytosol] + NADPH [cytosol] <=> H2O [cytosol] + NADP+ [cytosol] + Nitrosochloramphenicol [periplasm]

57. S-carboxy ibuprofen beta-glucuronidase
   S-carboxy ibuprofen glucuronide + H2O => S-carboxy ibuprofen + D-glucuronate + H+  (cytosol)
   Genes: 656379.3.2085_56.peg

58. Carbamazepine Glucuronide beta-glucuronidase
   Carbamazepine Glucuronide + H2O => Carbamazepine + D-glucuronate  (cytosol)
   Genes: 656379.3.2085_56.peg

59. Cytochrome Cbb3 oxidase (Ubiquinol), periplasmatic
   4 H+ [cytosol] + 0.5 O2 [cytosol] + Ubiquinol-8 [cytosol] => H2O [cytosol] + 4 H+ [periplasm] + Ubiquinone-8 [cytosol]

60. CD6168 Glucuronide beta-glucuronidase
   CD6168 Glucuronide + H2O => CD6168 + D-glucuronate + 2 H+  (cytosol)
   Genes: 656379.3.2085_56.peg

61. Chloramphenicol 3-Glucuronide beta-glucuronidase
   Chloramphenicol 3-Glucuronide + H2O => Chloramphenicol + D-glucuronate  (cytosol)
   Genes: 656379.3.2085_56.peg

62. Carboxycelecoxib Glucuronide beta-glucuronidase
   Carboxycelecoxib Glucuronide + H2O => Carboxycelecoxib + D-glucuronate + H+  (cytosol)
   Genes: 656379.3.2085_56.peg

63. Celecoxib Glucuronide beta-glucuronidase
   Celecoxib Glucuronide + H2O => Celecoxib + D-glucuronate  (cytosol)
   Genes: 656379.3.2085_56.peg

64. Clopidogrel Acyl-Beta-D-Glucuronide beta-glucuronidase
   Clopidogrel Acyl-Beta-D-Glucuronide + H2O => Clopidogrel Carboxylic Acid + D-glucuronate  (cytosol)
   Genes: 656379.3.2085_56.peg

65. cerivastatin-M1-glucuronide beta-glucuronidase
   cerivastatin-M1-glucuronide + H2O => cerivastatin-M1 + D-glucuronate  (cytosol)
   Genes: 656379.3.2085_56.peg

66. cerivastatin-M23-glucuronide beta-glucuronidase
   cerivastatin-M23-glucuronide + H2O => cerivastatin-M23 + D-glucuronate  (cytosol)
   Genes: 656379.3.2085_56.peg

67. Clonazepam Microbiota nitroreduction, periplasmatic
   Clonazepam [periplasm] + 3 H+ [cytosol] + 3 NADPH [cytosol] <=> 7-Aminoclonazepam [periplasm] + 2 H2O [cytosol] + 3 NADP+ [cytosol]

68. Deaminated Amiodarone Glucuronide (M14) beta-glucuronidase
   Deaminated Amiodarone Glucuronide (M14) + H2O => Deaminated Amiodarone (M5) + D-glucuronate  (cytosol)
   Genes: 656379.3.2085_56.peg

69. Diclofenac Acyl Glucuronide beta-glucuronidase
   Diclofenac Acyl Glucuronide + H2O => Diclofenac + D-glucuronate + H+  (cytosol)
   Genes: 656379.3.2085_56.peg

70. Di-N-Desethylamiodarone Glucuronide Conjugate (DDEA_Glc) beta-glucuronidase
   Di-N-Desethylamiodarone Glucuronide Conjugate (DDEA_Glc) + H2O => Di-N-Desethylamiodarone (DDEA) + D-glucuronate  (cytosol)
   Genes: 656379.3.2085_56.peg

71. Desmethylastemozole Glucuronide beta-glucuronidase
   Desmethylastemozole Glucuronide + H2O => Desmethylastemizole + D-glucuronate  (cytosol)
   Genes: 656379.3.2085_56.peg

72. Digoxin 16-Glucuronide beta-glucuronidase
   Digoxin 16-Glucuronide + H2O => Digoxin + D-glucuronate + H+  (cytosol)
   Genes: 656379.3.2085_56.peg

73. Deleobuvir Glucuronide beta-glucuronidase
   Deleobuvir Glucuronide + H2O => Deleobuvir + D-glucuronate + 2 H+  (cytosol)
   Genes: 656379.3.2085_56.peg

74. Donepezil Metabolite M11 beta-glucuronidase
   Donepezil Metabolite M11 + H2O => 6-O-Desmethyldonepezil + D-glucuronate  (cytosol)
   Genes: 656379.3.2085_56.peg

75. Donepezil Metabolite M12 beta-glucuronidase
   Donepezil Metabolite M12 + H2O => 5-O-Desmethyl Donepezil + D-glucuronate  (cytosol)
   Genes: 656379.3.2085_56.peg

76. Donepezil Metabolite M13 beta-glucuronidase
   Donepezil Metabolite M13 + H2O => Donepezil Metabolite M9 + D-glucuronate  (cytosol)
   Genes: 656379.3.2085_56.peg

77. Donepezil Metabolite M14 beta-glucuronidase
   Donepezil Metabolite M14 + H2O => Donepezil Metabolite M9 + D-glucuronate  (cytosol)
   Genes: 656379.3.2085_56.peg

78. Etravarine Dihydroxylated Glucuronide beta-glucuronidase
   Etravarine Dihydroxylated Glucuronide + H2O => Etravarine Dihydroxylated (M4, M5, M6) + D-glucuronate + H+  (cytosol)
   Genes: 656379.3.2085_56.peg

79. Dihydroxyvoriconazole Glucuronide beta-glucuronidase
   Dihydroxyvoriconazole Glucuronide + H2O => Dihydroxyvoriconazole + D-glucuronate + H+  (cytosol)
   Genes: 656379.3.2085_56.peg

80. Dextrorphan O-Glucuronide beta-glucuronidase
   Dextrorphan O-Glucuronide + H2O => Dextrorphan + D-glucuronate + H+  (cytosol)
   Genes: 656379.3.2085_56.peg

81. Efavirenz Glucuronide beta-glucuronidase
   Efavirenz Glucuronide + H2O => Efavirenz + D-glucuronate + H+  (cytosol)
   Genes: 656379.3.2085_56.peg

82. Eltrombopag Glucuronide (M2) beta-glucuronidase
   Eltrombopag Glucuronide (M2) + H2O => Eltrombopag + D-glucuronate + H+  (cytosol)
   Genes: 656379.3.2085_56.peg

83. Eltrombopag M4 (Glucuronide Conjugate) beta-glucuronidase
   Eltrombopag M4 (Glucuronide Conjugate) + H2O => D-glucuronate + H+ + Sb_Y (Intermediate Of M4)  (cytosol)
   Genes: 656379.3.2085_56.peg

84. Estradiol-17-glucuronide beta-glucuronidase
   17beta-estradiol 3-glucosiduronic acid + H2O => Estradiol c + D-glucuronate + H+  (cytosol)
   Genes: 656379.3.2085_56.peg

85. Estriol-16-glucuronide beta-glucuronidase
   16-Glucuronide-estriol + H2O => Estriol c + D-glucuronate + H+  (cytosol)
   Genes: 656379.3.2085_56.peg

86. Estrone-3-glucuronide beta-glucuronidase
   estrone 3-glucosiduronic acid + H2O => Estrone cytosol + D-glucuronate + H+  (cytosol)
   Genes: 656379.3.2085_56.peg

87. Ezetimibe Glucuronide beta-glucuronidase
   Ezetimibe Glucuronide + H2O => Ezetimibe + D-glucuronate  (cytosol)
   Genes: 656379.3.2085_56.peg

88. Cytosine Deaminase (5-Fluorocytosine)
   5-Fluorocytosine + H2O + H+ => 5-Fluorouracil + Ammonium  (cytosol)
   Genes: 656379.3.1211.peg

89. Cytosine Deaminase (5-Fluorocytosine), periplasmatic
   5-Fluorocytosine + H2O + H+ => 5-Fluorouracil + Ammonium  (periplasm)

90. fluvstatin-glucuronide beta-glucuronidase
   fluvstatin-glucuronide + H2O => fluvastatin + D-glucuronate  (cytosol)
   Genes: 656379.3.2085_56.peg

91. des-isopropyl-dihydro-fluvastatin-tetranor-glucuronide beta-glucuronidase
   des-isopropyl-dihydro-fluvastatin-tetranor-glucuronide + H2O => des-isopropyl-dihydro-fluvastatin-tetranor + D-glucuronate  (cytosol)
   Genes: 656379.3.2085_56.peg

92. Galantamine Glucuronide beta-glucuronidase
   Galantamine Glucuronide + H2O => D-glucuronate + Galantamine  (cytosol)
   Genes: 656379.3.2085_56.peg

93. Gemfibrozil 1-O-Beta-Glucuronide beta-glucuronidase
   Gemfibrozil 1-O-Beta-Glucuronide + H2O => D-glucuronate + Gemfibrozil + H+  (cytosol)
   Genes: 656379.3.2085_56.peg

94. M3 Glucuronide beta-glucuronidase
   M3 Glucuronide + H2O => D-glucuronate + Gemfibrozil M3 (Benzoic Acid Metabolite) + H+  (cytosol)
   Genes: 656379.3.2085_56.peg

95. M2 Glucuronide beta-glucuronidase
   M2 Glucuronide + H2O => D-glucuronate + Gemfibrozil M2 (Benzyl Alcohol Metabolite) + H+  (cytosol)
   Genes: 656379.3.2085_56.peg

96. M1 Glucuronide beta-glucuronidase
   M1 Glucuronide + H2O => D-glucuronate + Gemfibrozil M1 (4-Ring Hydroxylated Metabolite) + H+  (cytosol)
   Genes: 656379.3.2085_56.peg

97. glucuronide-thiomethyl-acetaminophen conjugate beta-glucuronidase
   glucuronide-thiomethyl-acetaminophen conjugate + H2O => D-glucuronate + thiomethyl-conjugate-acetaminophen  (cytosol)
   Genes: 656379.3.2085_56.peg

98. H+/K+ Gastric/Non-Gastric P-ATPase And ABC ATPase, periplasmatic, EC 3.6.3.10, 3.6.3.12
   ATP [cytosol] + H2O [cytosol] + potassium [periplasm] => ADP [cytosol] + H+ [periplasm] + potassium [cytosol] + phosphate [cytosol]

99. Hesperetin 3 7-Diglucuronide beta-glucuronidase
   H2O + Hesperetin 3,7-Diglucuronide => D-glucuronate + Hesperetin 7-O-Glucuronide (Aglycone Of Hesperidin)  (cytosol)
   Genes: 656379.3.2085_56.peg

100. Hesperetin 7-O-Glucuronide (Aglycone Of Hesperidin) beta-glucuronidase
   H2O + Hesperetin 7-O-Glucuronide (Aglycone Of Hesperidin) => D-glucuronate + Hesperetin  (cytosol)
   Genes: 656379.3.2085_56.peg

101. Hesperetin 3 7-Diglucuronide beta-glucuronidase
   H2O + Hesperetin 3,7-Diglucuronide => D-glucuronate + Hesperetin 3-O-Glucuronide (Aglycone Of Hesperidin)  (cytosol)
   Genes: 656379.3.2085_56.peg

102. Hesperetin 3-O-Glucuronide (Aglycone Of Hesperidin) beta-glucuronidase
   H2O + Hesperetin 3-O-Glucuronide (Aglycone Of Hesperidin) => D-glucuronate + Hesperetin  (cytosol)
   Genes: 656379.3.2085_56.peg

103. Hesperetin 3-O-Glucuronide 7-Sulfate beta-glucuronidase
   H2O + Hesperetin 3-O-Glucuronide 7-Sulfate => D-glucuronate + H+ + Hesperetin 7-O-Sulfate  (cytosol)
   Genes: 656379.3.2085_56.peg

104. Hesperetin 7-O-Glucuronide 3-Sulfate beta-glucuronidase
   H2O + Hesperetin 7-O-Glucuronide 3-Sulfate => D-glucuronate + H+ + Hesperetin 3-O-Sulfate  (cytosol)
   Genes: 656379.3.2085_56.peg

105. ibuprofen acyl glucuronide beta-glucuronidase
   H2O + ibuprofen acyl glucuronide => D-glucuronate + H+ + ibuprofen-S  (cytosol)
   Genes: 656379.3.2085_56.peg

106. Indomethacin Glucuronide beta-glucuronidase
   H2O + Indomethacin Glucuronide => D-glucuronate + H+ + Indomethacin  (cytosol)
   Genes: 656379.3.2085_56.peg

107. Indanyl Glucuronide M1 beta-glucuronidase
   H2O + Indanyl Glucuronide M1 => D-glucuronate + H+ + Indinavir  (cytosol)
   Genes: 656379.3.2085_56.peg

108. 5-aminosalicylic acid acetylation
   Acetyl-CoA + Isoniazid <=> N-Acetylisoniazid + CoA  (cytosol)
   Genes: 656379.3.3497_48.peg

109. Isosorbide 5-Mononitrate 2-Beta-D-Glucuronide beta-glucuronidase
   H2O + Isosorbide 5-Mononitrate 2-Beta-D-Glucuronide => D-glucuronate + Isosorbide 5-Mononitrate  (cytosol)
   Genes: 656379.3.2085_56.peg

110. Ketoprofen Glucuronide beta-glucuronidase
   H2O + Ketoprofen Glucuronide => D-glucuronate + H+ + Ketoprofen (2-(3-Benzoylphenyl)Propionic Acid)  (cytosol)
   Genes: 656379.3.2085_56.peg

111. Losartan-N1-glucuronide beta-glucuronidase
   H2O + Losartan-N1-glucuronide => D-glucuronate + H+ + Losartan  (cytosol)
   Genes: 656379.3.2085_56.peg

112. Losartan-M4 (glucuronide derivative) beta-glucuronidase
   H2O + Losartan-M4 (glucuronide derivative) => D-glucuronate + H+ + Losartan-E3174/ losartan-M6  (cytosol)
   Genes: 656379.3.2085_56.peg

113. Losartan-N2-glucuronide / Losartan-M7 beta-glucuronidase
   H2O + Losartan-N2-glucuronide / Losartan-M7 => D-glucuronate + H+ + Losartan  (cytosol)
   Genes: 656379.3.2085_56.peg

114. Midazolam-glucuronide beta-glucuronidase
   H2O + Midazolam-Glucuronide => D-glucuronate + H+ + Midazolam  (cytosol)
   Genes: 656379.3.2085_56.peg

115. Midazolam Glucuronide beta-glucuronidase
   H2O + Midazolam Glucuronide => D-glucuronate + Midazolam  (cytosol)
   Genes: 656379.3.2085_56.peg

116. Misonidazole Glucuronide beta-glucuronidase
   H2O + Misonidazole Glucuronide => D-glucuronate + Misonidazole  (cytosol)
   Genes: 656379.3.2085_56.peg

117. Morphine 3-Glucuronide beta-glucuronidase
   H2O + Morphine 3-Glucuronide => D-glucuronate + H+ + Morphine  (cytosol)
   Genes: 656379.3.2085_56.peg

118. Morphine 6-Glucuronide beta-glucuronidase
   H2O + Morphine 6-Glucuronide => D-glucuronate + H+ + Morphine  (cytosol)
   Genes: 656379.3.2085_56.peg

119. Metronidazole Beta-D-Glucuronide beta-glucuronidase
   H2O + Metronidazole Beta-D-Glucuronide => D-glucuronate + Metronidazole  (cytosol)
   Genes: 656379.3.2085_56.peg

120. Nisoldipine (M5) Glucuronide beta-glucuronidase
   H2O + Nisoldipine (M5) Glucuronide => D-glucuronate + H+ + Nisoldipine (M5)  (cytosol)
   Genes: 656379.3.2085_56.peg

121. Norverapamil Glucuronide beta-glucuronidase
   H2O + H+ + Norverapamil Glucuronide => D-glucuronate + Norverapamil  (cytosol)
   Genes: 656379.3.2085_56.peg

122. beta-glucuronidase reaction product export Norverapamil, periplasmatic
   Norverapamil [cytosol] => Norverapamil [periplasm]

123. Nitrazepam Microbiota nitroreduction, periplasmatic
   3 H+ [periplasm] + 3 NADPH [cytosol] + Nitrazepam, Benzalin, Neozepam [periplasm] <=> 7-Amino Nitrozepam [periplasm] + 2 H2O [periplasm] + 3 NADP+ [cytosol]

124. N-Hydroxylated Phenacetin Glucuronide beta-glucuronidase
   N-Hydroxylated Phenacetin Glucuronide + H2O => N-Hydroxylated Phenacetin + D-glucuronate  (cytosol)
   Genes: 656379.3.2085_56.peg

125. O-Desmethylepigalantamine Glucuronide beta-glucuronidase
   H2O + O-Desmethylepigalantamine Glucuronide => D-glucuronate + O-Desmethylepigalantamine  (cytosol)
   Genes: 656379.3.2085_56.peg

126. O-Desmethylgalantamine Glucuronide beta-glucuronidase
   H2O + O-Desmethylgalantamine Glucuronide => D-glucuronate + O-Desmethylgalantamine  (cytosol)
   Genes: 656379.3.2085_56.peg

127. Etravarine Monohydroxylated Glucuronide (M7) beta-glucuronidase
   H2O + Etravarine Monohydroxylated Glucuronide (M7) => D-glucuronate + H+ + Etravarine Monohydroxylated (M1, M2, M3)  (cytosol)
   Genes: 656379.3.2085_56.peg

128. Phenobarbital O-Glucuronide beta-glucuronidase
   H2O + Phenobarbital O-Glucuronide => D-glucuronate + P-Hydroxyphenobarbital  (cytosol)
   Genes: 656379.3.2085_56.peg

129. 3-(3-Hydroxyphenyl)Propionate Glucuronide beta-glucuronidase
   H2O + 3-(3-Hydroxyphenyl)Propionate Glucuronide => D-glucuronate + p-hydroxyphenylpropionic acid  (cytosol)
   Genes: 656379.3.2085_56.peg

130. Phenacetin Glucuronide beta-glucuronidase
   H2O + Phenacetin Glucuronide => N-Hydroxylated Phenacetin + D-glucuronate  (cytosol)
   Genes: 656379.3.2085_56.peg

131. Probenecid Acyl Beta-D-Glucuronide beta-glucuronidase
   H2O + Probenecid Acyl Beta-D-Glucuronide => D-glucuronate + H+ + Probenecid  (cytosol)
   Genes: 656379.3.2085_56.peg

132. Prontosil Glucuronide beta-glucuronidase
   H2O + Prontosil Glucuronide => D-glucuronate + Prontosil  (cytosol)
   Genes: 656379.3.2085_56.peg

133. Propranolol Glucuronide beta-glucuronidase
   H2O + Propranolol Glucuronide => D-glucuronate + Propranolol  (cytosol)
   Genes: 656379.3.2085_56.peg

134. Paroxetine Mii Glucuronide beta-glucuronidase
   H2O + Paroxetine Mii Glucuronide => D-glucuronate + H+ + Paroxetine Mii  (cytosol)
   Genes: 656379.3.2085_56.peg

135. Paroxetine Mi Glucuronide beta-glucuronidase
   H2O + Paroxetine Mi Glucuronide => D-glucuronate + H+ + Paroxetine Mi  (cytosol)
   Genes: 656379.3.2085_56.peg

136. pitavastatin-glucuronide beta-glucuronidase
   2 H2O + pitavastatin-glucuronide => 2 D-glucuronate + 2 H+ + pitavastatin  (cytosol)
   Genes: 656379.3.2085_56.peg

137. pravastatin glucuronide beta-glucuronidase
   H2O + pravastatin glucuronide => D-glucuronate + pravastatin  (cytosol)
   Genes: 656379.3.2085_56.peg

138. Lactam N-Glucuronide Of R406 beta-glucuronidase
   H2O + Lactam N-Glucuronide Of R406 => D-glucuronate + H+ + R406  (cytosol)
   Genes: 656379.3.2085_56.peg

139. Glucuronide R529 beta-glucuronidase
   H2O + Glucuronide R529 => D-glucuronate + H+ + R529  (cytosol)
   Genes: 656379.3.2085_56.peg

140. Regorafenib-glucuronide beta-glucuronidase
   H2O + regorafenib-N-ß-glucuronide => D-glucuronate + H+ + Regorafenib  (cytosol)
   Genes: 656379.3.2085_56.peg

141. Repaglinide Acyl-Beta-D-Glucuronide beta-glucuronidase
   H2O + Repaglinide Acyl-Beta-D-Glucuronide => D-glucuronate + H+ + Repaglinide  (cytosol)
   Genes: 656379.3.2085_56.peg

142. SKF 104557 Carbamyl Glucuronide beta-glucuronidase
   H2O + SKF 104557 Carbamyl Glucuronide => CO2 + D-glucuronate + H+ + SKF 104557 (N-Despropyl Ropinirole)  (cytosol)
   Genes: 656379.3.2085_56.peg

143. SKF 96990 Glucuronide beta-glucuronidase
   H2O + SKF 96990 Glucuronide => D-glucuronate + SKF 96990  (cytosol)
   Genes: 656379.3.2085_56.peg

144. SKF 89124 Glucuronide beta-glucuronidase
   H2O + SKF 89124 Glucuronide => D-glucuronate + Hydroxy Ropinirole  (cytosol)
   Genes: 656379.3.2085_56.peg

145. rosuvastatin-glucuronide beta-glucuronidase
   2 H2O + rosuvastatin-glucuronide => 2 D-glucuronate + 2 H+ + rosuvastatin  (cytosol)
   Genes: 656379.3.2085_56.peg

146. R-6-Hydroxywarfarin Glucuronate beta-glucuronidase
   R-6-Hydroxywarfarin Glucuronate + H2O => R-6-Hydroxywarfarin + D-glucuronate + 2 H+  (cytosol)
   Genes: 656379.3.2085_56.peg

147. R-7-Hydroxy Warfarin Glucuronate beta-glucuronidase
   R-7-Hydroxy Warfarin Glucuronate + H2O => R-7-Hydroxywarfarin + D-glucuronate + 2 H+  (cytosol)
   Genes: 656379.3.2085_56.peg

148. R-8-Hydroxywarfarin Glucuronate beta-glucuronidase
   R-8-Hydroxywarfarin Glucuronate + H2O => R-8-Hydroxywarfarin + D-glucuronate + 2 H+  (cytosol)
   Genes: 656379.3.2085_56.peg

149. SCH 488128 beta-glucuronidase
   H2O + SCH 488128 => Ezetimibe + D-glucuronate  (cytosol)
   Genes: 656379.3.2085_56.peg

150. SCH 57871 Glucuronide beta-glucuronidase
   H2O + SCH 57871 Glucuronide => D-glucuronate + SCH 57871  (cytosol)
   Genes: 656379.3.2085_56.peg

151. Selenate reductase (2-demethylmenaquinone), periplasmatic
   2-Demethylmenaquinol 8 [cytosol] + selenate [periplasm] => 2-Demethylmenaquinone 8 [cytosol] + H2O [periplasm] + selenite [periplasm]

152. Selenate reductase (Menaquinol), periplasmatic
   Menaquinol 8 [cytosol] + selenate [periplasm] => H2O [periplasm] + Menaquinone 8 [cytosol] + selenite [periplasm]

153. Nw 1689 Acyl Glucuronide beta-glucuronidase
   H2O + Nw 1689 Acyl Glucuronide => D-glucuronate + H+ + Nw 1689 (N-Dealkylated Safinamide)  (cytosol)
   Genes: 656379.3.2085_56.peg

154. Sulfathiazole Glucuronide beta-glucuronidase
   H2O + Sulfathiazole Glucuronide => D-glucuronate + Sulfathiazole  (cytosol)
   Genes: 656379.3.2085_56.peg

155. simvastatin-acyl-glucuronide beta-glucuronidase
   H2O + simvastatin-acyl-glucuronide => D-glucuronate + H+ + simvastatin dihydroxy acid form  (cytosol)
   Genes: 656379.3.2085_56.peg

156. 2-Sulfamoylacetylphenol Glucuronide beta-glucuronidase
   H2O + 2-Sulfamoylacetylphenol Glucuronide => D-glucuronate + H+ + 2-Sulfamoylacetylphenol  (cytosol)
   Genes: 656379.3.2085_56.peg

157. SN38 glucuronide beta-glucuronidase
   H2O + SN38 glucuronide => D-glucuronate + H+ + SN-38  (cytosol)
   Genes: 656379.3.2085_56.peg

158. Sulfinpyrazone Glucuronide beta-glucuronidase
   H2O + Sulfinpyrazone Glucuronide => D-glucuronate + Sulfinpyrazone  (cytosol)
   Genes: 656379.3.2085_56.peg

159. Sulfinpyrazone Sulfone Glucuronide beta-glucuronidase
   H2O + Sulfinpyrazone Sulfone Glucuronide => D-glucuronate + Sulfinpyrazone Sulfone  (cytosol)
   Genes: 656379.3.2085_56.peg

160. Sitagliptin M3 (Ether Glucuronide Conjugate Of A Hydroxylated Derivative) beta-glucuronidase
   H2O + Sitagliptin M3 (Ether Glucuronide Conjugate Of A Hydroxylated Derivative) => D-glucuronate + Sitagliptin  (cytosol)
   Genes: 656379.3.2085_56.peg

161. Sitagliptin M4 (N-Carbomyl Glucuronide Conjugate) beta-glucuronidase
   H2O + H+ + Sitagliptin M4 (N-Carbomyl Glucuronide Conjugate) => CO2 + D-glucuronate + Sitagliptin  (cytosol)
   Genes: 656379.3.2085_56.peg

162. S-4-Hydroxywarfarin Glucuronate beta-glucuronidase
   S-4-Hydroxywarfarin Glucuronate + H2O => S-4-Hydroxywarfarin + D-glucuronate + 2 H+  (cytosol)
   Genes: 656379.3.2085_56.peg

163. S-6-Hydroxywarfarin Glucuronate beta-glucuronidase
   S-6-Hydroxywarfarin Glucuronate + H2O => S-6-Hydroxywarfarin + D-glucuronate + 2 H+  (cytosol)
   Genes: 656379.3.2085_56.peg

164. N-(2-Methyl-3-Chlorophenyl)-Anthranilic Acid beta-glucuronidase
   H2O + N-(2-Methyl-3-Chlorophenyl)-Anthranilic Acid => D-glucuronate + H+ + Tolfenamic Acid  (cytosol)
   Genes: 656379.3.2085_56.peg

165. Troglitazone Glucuronide beta-glucuronidase
   H2O + Troglitazone Glucuronide => D-glucuronate + Troglitazone  (cytosol)
   Genes: 656379.3.2085_56.peg

166. NAD(P) transhydrogenase, periplasmatic, EC 1.6.1.1
   2 H+ [periplasm] + NADH [cytosol] + NADP+ [cytosol] => 2 H+ [cytosol] + NAD+ [cytosol] + NADPH [cytosol]

167. N-(2-Hydroxymethyl-3-Chlorophenyl)-Anthranilic Acid beta-glucuronidase
   H2O + N-(2-Hydroxymethyl-3-Chlorophenyl)-Anthranilic Acid => D-glucuronate + H+ + Tolfenamic Acid 2  (cytosol)
   Genes: 656379.3.2085_56.peg

168. N-(2-Hydroxymethyl-3-Chloro-4-Hydroxyphenyl)-Anthranilic Acid beta-glucuronidase
   H2O + N-(2-Hydroxymethyl-3-Chloro-4-Hydroxyphenyl)-Anthranilic Acid => D-glucuronate + H+ + Tolfenamic Acid 2A  (cytosol)
   Genes: 656379.3.2085_56.peg

169. N-(2-Formyl-3-Chlorophenyl) Anthranilic Acid beta-glucuronidase
   H2O + N-(2-Formyl-3-Chlorophenyl) Anthranilic Acid => D-glucuronate + H+ + Tolfenamic Acid 3  (cytosol)
   Genes: 656379.3.2085_56.peg

170. Tolfenamic Acid M4A beta-glucuronidase
   H2O + Tolfenamic Acid M4A => D-glucuronate + H+ + Tolfenamic Acid 1A  (cytosol)
   Genes: 656379.3.2085_56.peg

171. N-(2-Methyl-3- Chloro-4-Hydroxyphenyl)-Anthranilic Acid beta-glucuronidase
   H2O + N-(2-Methyl-3- Chloro-4-Hydroxyphenyl)-Anthranilic Acid => D-glucuronate + H+ + Tolfenamic Acid 1A  (cytosol)
   Genes: 656379.3.2085_56.peg

172. Tolfenamic Acid M5A beta-glucuronidase
   H2O + Tolfenamic Acid M5A => D-glucuronate + Tolfenamic Acid 1B  (cytosol)
   Genes: 656379.3.2085_56.peg

173. Tolfenamic Acid M5B beta-glucuronidase
   H2O + Tolfenamic Acid M5B => D-glucuronate + N-(2-Methyl-3-Chloro-5-Hydroxyphenyl)-Anthranilic Acid  (cytosol)
   Genes: 656379.3.2085_56.peg

174. N-(2-Methyl-3-Chloro-5-Hydroxyphenyl)-Anthranilic Acid beta-glucuronidase
   H2O + N-(2-Methyl-3-Chloro-5-Hydroxyphenyl)-Anthranilic Acid => D-glucuronate + H+ + Tolfenamic Acid 1B  (cytosol)
   Genes: 656379.3.2085_56.peg

175. N-(2-Carboxy-3-Chlorophenyl)-Anthranilic Acid beta-glucuronidase
   H2O + N-(2-Carboxy-3-Chlorophenyl)-Anthranilic Acid => D-glucuronate + H+ + Tolfenamic Acid 4  (cytosol)
   Genes: 656379.3.2085_56.peg

176. N-(2-Methyl-3-Chloro-4-Metoxyphenyl)-Anthranilic Acid beta-glucuronidase
   H2O + N-(2-Methyl-3-Chloro-4-Metoxyphenyl)-Anthranilic Acid => D-glucuronate + H+ + Tolfenamic Acid 1X  (cytosol)
   Genes: 656379.3.2085_56.peg

177. Telmisartan Glucuronide beta-glucuronidase
   H2O + Telmisartan Glucuronide => D-glucuronate + H+ + Telmisartan  (cytosol)
   Genes: 656379.3.2085_56.peg

178. Tolcapone N-Acetyl Amino Glucuronide beta-glucuronidase
   H2O + Tolcapone N-Acetyl Amino Glucuronide => D-glucuronate + Tolcapone N-Acetyl Amino Metabolite  (cytosol)
   Genes: 656379.3.2085_56.peg

179. Tolcapone Amine Glucuronide beta-glucuronidase
   H2O + Tolcapone Amine Glucuronide => D-glucuronate + Tolcapone Amine Derivative  (cytosol)
   Genes: 656379.3.2085_56.peg

180. Tolcapone 3-Beta-D-Glucuronide beta-glucuronidase
   H2O + Tolcapone 3-Beta-D-Glucuronide => D-glucuronate + Tolcapone  (cytosol)
   Genes: 656379.3.2085_56.peg

181. Tempol 1-O-Glucuronide And 4-O-Glucoside beta-glucuronidase
   H2O + Tempol 1-O-Glucuronide And 4-O-Glucoside => D-glucuronate + H+ + Tempol 4-O-Glucoside  (cytosol)
   Genes: 656379.3.2085_56.peg

182. Tempol 4-O-Glucuronide beta-glucuronidase
   H2O + Tempol 4-O-Glucuronide => D-glucuronate + H+ + Tempol Hydroxylamine  (cytosol)
   Genes: 656379.3.2085_56.peg

183. thiomethyl-sulphoxide-acetaminophen-glucuronide beta-glucuronidase
   H2O + thiomethyl-sulphoxide-acetaminophen-glucuronide => D-glucuronate + thiomethyl-sulphoxide-conjugate-acetaminophen  (cytosol)
   Genes: 656379.3.2085_56.peg

184. Eltrombopag M3 (Glucuronide Conjugate) beta-glucuronidase
   2 S-Adenosyl-L-homocysteine + Eltrombopag M3 (Glucuronide Conjugate) + 4 H+ + 2 NADH => 2 S-Adenosyl-L-methionine + D-glucuronate + 2 NAD+ + Sb-611855 (Intermediate Of M3)  (cytosol)
   Genes: 656379.3.2085_56.peg

185. glucuronide-conjugate of 3-methoxy-acetaminophen beta-glucuronidase
   S-Adenosyl-L-methionine + glucuronide-conjugate of 3-methoxy-acetaminophen + H2O => 3-methoxy-acetaminophen + S-Adenosyl-L-homocysteine + D-glucuronate + H+  (cytosol)
   Genes: 656379.3.2085_56.peg

Genes: 656379.3.2085_56.peg, 656379.3.2679_36.peg, 656379.3.3497_48.peg, 656379.3.1211.peg

Subsystem: Drug metabolism